AGORA2 Escherichia coli 3006: Purine synthesis
Organism: Escherichia coli 3006
13 reactions and 14 genes.

reaction | equation | compartment | EC | gene rule | PMID
adenylsuccinate lyase | N6-(1,2-Dicarboxyethyl)-AMP <-> AMP + Fumarate | cytosol | 4.3.2.2 | (EC3006_RS16675 or WP_000423742.1) or (EC3006_RS16675 or WP_000423742.1) | -
adenylosuccinate lyase | (S)-2-[5-Amino-1-(5-phospho-D-ribosyl)imidazole-4-carboxamido]succinate <-> 5-Amino-1-(5-Phospho-D-ribosyl)imidazole-4-carboxamide + Fumarate | cytosol | 4.3.2.2 | (EC3006_RS16675 or WP_000423742.1) or (WP_000423742.1 or EC3006_RS16675) | -
Phosphoribosylaminoimidazolecarboxamide Formyltransferase | 10-Formyltetrahydrofolate + 5-Amino-1-(5-Phospho-D-ribosyl)imidazole-4-carboxamide <-> 5-Formamido-1-(5-phospho-D-ribosyl)imidazole-4-carboxamide + 5,6,7,8-Tetrahydrofolate | cytosol | 2.1.2.3 | 1005565.3.4550_12.peg | -
IMP Cyclohydrolase | H2O + IMP <-> 5-Formamido-1-(5-phospho-D-ribosyl)imidazole-4-carboxamide | cytosol | 2.1.2.3, 3.5.4.10 | 1005565.3.4550_12.peg | -
Glutamine Phosphoribosyldiphosphate Amidotransferase | L-glutamine + H2O + 5-Phospho-alpha-D-ribose 1-diphosphate -> L-glutamate + Diphosphate + 5-Phospho-beta-D-ribosylamine | cytosol | 2.4.2.14 | 1005565.3.2698.peg | -
phosphoribosylglycinamide synthetase | ATP + Glycine + 5-Phospho-beta-D-ribosylamine -> ADP + N1-(5-Phospho-D-ribosyl)glycinamide + H+ + phosphate | cytosol | 6.3.4.13 | 1005565.3.4549.peg | -
phosphoribosylglycinamide formyltransferase, irreversible | 10-Formyltetrahydrofolate + N1-(5-Phospho-D-ribosyl)glycinamide -> N2-Formyl-N1-(5-phospho-D-ribosyl)glycinamide + H+ + 5,6,7,8-Tetrahydrofolate | cytosol | 2.1.2.2 | 1005565.3.2129_4.peg or 1005565.3.2989_3.peg | -
Phosphoribosylformylglycinamidine Synthase | ATP + N2-Formyl-N1-(5-phospho-D-ribosyl)glycinamide + L-glutamine + H2O -> ADP + 2-(Formamido)-N1-(5-phospho-D-ribosyl)acetamidine + L-glutamate + H+ + phosphate | cytosol | 6.3.5.3 | 1005565.3.3052_5_6.peg or 1005565.3.3052_5_6.peg | -
phosphoribosylaminoimidazole synthase | ATP + 2-(Formamido)-N1-(5-phospho-D-ribosyl)acetamidine -> ADP + 5-amino-1-(5-phospho-D-ribosyl)imidazole + 2 H+ + phosphate | cytosol | 6.3.3.1 | 1005565.3.2988_8.peg | -
Phosphoribosylaminoimidazole carboxylase | 5-amino-1-(5-phospho-D-ribosyl)imidazole + ATP + Bicarbonate -> 5-amino-1-(5-phospho-D-ribosyl)imidazole-4-carboxylate + ADP + H+ + phosphate | cytosol | 4.1.1.21 | 1005565.3.573_9.peg | -
phosphoribosylaminoimidazolesuccinocarboxamide synthase | 5-amino-1-(5-phospho-D-ribosyl)imidazole-4-carboxylate + L-aspartate + ATP -> (S)-2-[5-Amino-1-(5-phospho-D-ribosyl)imidazole-4-carboxamido]succinate + ADP + H+ + phosphate | cytosol | 6.3.2.6 | 1005565.3.2963_10.peg | -
GAR transformylase-T | ATP + Formate + N1-(5-Phospho-D-ribosyl)glycinamide -> ADP + N2-Formyl-N1-(5-phospho-D-ribosyl)glycinamide + H+ + phosphate | cytosol | 2.1.2.- | WP_000173449.1 or EC3006_RS13415 | -
Insosine Kinase | ATP + Inosine -> ADP + H+ + IMP | cytosol | 2.7.1.73 | EC3006_RS20525 | -